One subsystem of filtered-Reactions.tbl (DriesClose/Validation-PaRMMoSaHN), a genome-scale metabolic model of an organism or community that the file does not name: 8 reactions and 10 genes.

- ATP + PRPP -> PPi + H+ + Phosphoribosyl-ATP in the cytosol. 1-(5-phospho-D-ribosyl)-ATP:diphosphate phospho-alpha-D-ribosyl-transferase (EC 2.4.2.17), encoded by EGBHEG_20270 or EGBHEG_20275.
- H2O + L-histidinol-phosphate -> Phosphate + L-Histidinol in the cytosol. L-Histidinol-phosphate phosphohydrolase (EC 3.1.3.15), encoded by EGBHEG_18365.
- H2O + 2 NAD + L-Histidinol -> 3 H+ + 2 NADH + L-Histidine in the cytosol. L-Histidinol:NAD+ oxidoreductase (EC 1.1.1.23), encoded by EGBHEG_20280.
- NAD + L-Histidinol <-> H+ + NADH + L-Histidinal in the cytosol. L-Histidinol:NAD+ oxidoreductase (EC 1.1.1.23), encoded by EGBHEG_20280.
- H2O + NAD + L-Histidinal -> 2 H+ + NADH + L-Histidine in the cytosol. L-Histidinal:NAD+ oxidoreductase (EC 1.1.1.23), encoded by EGBHEG_20280.
- 2-Oxoglutarate + L-histidinol-phosphate <-> L-Glutamate + imidazole acetol-phosphate in the cytosol. 5-Amino-2-oxopentanoate:2-oxoglutarate aminotransferase (EC 2.6.1.9), encoded by EGBHEG_00300.
- 2 H+ + L-Glutamate + D-erythro-imidazol-glycerol-phosphate + AICAR <-> L-Glutamine + phosphoribulosylformimino-AICAR-phosphate in the cytosol. Imidazole-glycerol-3-phosphate synthase (EC 4.3.2.10), encoded by (EGBHEG_09960 or EGBHEG_20305) and (EGBHEG_09965 or EGBHEG_20295).
- D-erythro-imidazol-glycerol-phosphate -> H2O + imidazole acetol-phosphate in the cytosol. D-erythro-1-(Imidazol-4-yl)glycerol 3-phosphate hydro-lyase (EC 4.2.1.19), encoded by EGBHEG_20290.

Subsystem: L-histidine biosynthesis